pentose phosphate pathway (non-oxidative branch) II in an organism or community that the file does not name
Subsystem of GCA_900106755.1 (dienerlab/2026_strain_course), a genome-scale metabolic model of an organism or community that the file does not name. It holds 19 reactions and 9 genes.

1. diphosphate:D-fructose-6-phosphate 1-phosphotransferase (rxn00551_c0), EC 2.7.1.90
   PPi + D-fructose-6-phosphate → H+ + Phosphate + D-fructose-1,6-bisphosphate  (cytosol)
   Genes: FNNN01000002_1_147 or FNNN01000007_1_167 or FNNN01000007_1_37 or FNNN01000016_1_9

2. D-fructose-1,6-bisphosphate D-glyceraldehyde-3-phosphate-lyase (glycerone-phosphate-forming) (rxn00786_c0), EC 4.1.2.13
   D-fructose-1,6-bisphosphate ⇌ Glycerone-phosphate + Glyceraldehyde3-phosphate  (cytosol)
   Genes: FNNN01000004_1_2 or FNNN01000004_1_35 or FNNN01000007_1_41

3. Sedoheptulose 1,7-bisphosphate D-glyceraldehyde-3-phosphate-lyase (rxn01334_c0), EC 4.1.2.13
   Sedoheptulose 1,7-bisphosphate ⇌ Glycerone-phosphate + D-Erythrose4-phosphate  (cytosol)
   Genes: FNNN01000004_1_2 or FNNN01000004_1_35 or FNNN01000007_1_41

4. D-Fructose 1-phosphate D-glyceraldehyde-3-phosphate-lyase (rxn01870_c0), EC 4.1.2.13
   D-fructose-1-phosphate ⇌ Glycerone-phosphate + D-Glyceraldehyde  (cytosol)
   Genes: FNNN01000004_1_2 or FNNN01000004_1_35 or FNNN01000007_1_41

5. beta-D-fructose-1,6-bisphosphate D-glyceraldehyde-3-phosphate-lyase (glycerone-phosphate-forming) (rxn15116_c0), EC 4.1.2.13
   1,6-di-O-phosphonato-beta-D-fructofuranose ⇌ Glycerone-phosphate + Glyceraldehyde3-phosphate  (cytosol)
   Genes: FNNN01000004_1_2 or FNNN01000004_1_35 or FNNN01000007_1_41

6. D-Fructose 6-phosphate:D-glyceraldehyde-3-phosphate glycolaldehyde transferase (rxn00785_c0), EC 2.2.1.1
   D-fructose-6-phosphate + Glyceraldehyde3-phosphate ⇌ D-Xylulose5-phosphate + D-Erythrose4-phosphate  (cytosol)
   Genes: FNNN01000021_1_81

7. D-Ribulose-5-phosphate 3-epimerase (rxn01116_c0), EC 5.1.3.1
   D-Ribulose5-phosphate ⇌ D-Xylulose5-phosphate  (cytosol)
   Genes: FNNN01000001_1_243

8. Sedoheptulose-7-phosphate:D-glyceraldehyde-3-phosphate glycolaldehyde transferase (rxn01200_c0), EC 2.2.1.1
   Glyceraldehyde3-phosphate + Sedoheptulose7-phosphate ⇌ ribose-5-phosphate + D-Xylulose5-phosphate  (cytosol)
   Genes: FNNN01000021_1_81

9. D-ribose-5-phosphate aldose-ketose-isomerase (rxn00777_c0), EC 5.3.1.6
   ribose-5-phosphate ⇌ D-Ribulose5-phosphate  (cytosol)

10. D-ribose-5-phosphate aldose-ketose-isomerase (rxn15114_c0), EC 5.3.1.6
   alpha-D-Ribose 5-phosphate ⇌ D-Ribulose5-phosphate  (cytosol)

11. sedoheptulose-7-phosphate:D-glyceraldehyde-3-phosphate glycolaldehydetransferase (rxn04443_c0), EC 2.2.1.1
   ribose-5-phosphate + Aminofructose 6-phosphate ⇌ Sedoheptulose7-phosphate + Iminoerythrose 4-phosphate  (cytosol)
   Genes: FNNN01000021_1_81

12. D-Sedoheptulose-7-phosphate:thiamin diphosphate glycolaldehydetransferase (rxn04678_c0), EC 2.2.1.1
   TPP + Sedoheptulose7-phosphate ⇌ ribose-5-phosphate + 2-(1,2-Dihydroxyethyl)-TPP  (cytosol)
   Genes: FNNN01000021_1_81

13. D-xylulose-5-phosphate:thiamin diphosphate glycolaldehydetransferase (rxn04676_c0), EC 2.2.1.1
   TPP + D-Xylulose5-phosphate ⇌ Glyceraldehyde3-phosphate + 2-(1,2-Dihydroxyethyl)-TPP  (cytosol)
   Genes: FNNN01000021_1_81

14. Sedoheptulose-7-phosphate:D-glyceraldehyde-3-phosphate glycolaldehyde transferase (rxn15228_c0), EC 2.2.1.1
   Glyceraldehyde3-phosphate + Sedoheptulose7-phosphate ⇌ D-Xylulose5-phosphate + alpha-D-Ribose 5-phosphate  (cytosol)
   Genes: FNNN01000021_1_81

15. beta-D-Fructose 6-phosphate:D-glyceraldehyde-3-phosphate glycolaldehyde transferase (rxn15271_c0), EC 2.2.1.1
   Glyceraldehyde3-phosphate + 6-O-phosphonato-beta-D-fructofuranose ⇌ D-Xylulose5-phosphate + D-Erythrose4-phosphate  (cytosol)
   Genes: FNNN01000021_1_81

16. sedoheptulose-7-phosphate:D-glyceraldehyde-3-phosphate glycolaldehydetransferase (rxn15630_c0), EC 2.2.1.1
   Aminofructose 6-phosphate + alpha-D-Ribose 5-phosphate ⇌ Sedoheptulose7-phosphate + Iminoerythrose 4-phosphate  (cytosol)
   Genes: FNNN01000021_1_81

17. D-Sedoheptulose-7-phosphate:thiamin diphosphate glycolaldehydetransferase (rxn15640_c0), EC 2.2.1.1
   TPP + Sedoheptulose7-phosphate ⇌ 2-(1,2-Dihydroxyethyl)-TPP + alpha-D-Ribose 5-phosphate  (cytosol)
   Genes: FNNN01000021_1_81

18. diphosphate:beta-D-fructose-6-phosphate 1-phosphotransferase (rxn15298_c0), EC 2.7.1.90
   PPi + 6-O-phosphonato-beta-D-fructofuranose → H+ + Phosphate + 1,6-di-O-phosphonato-beta-D-fructofuranose  (cytosol)
   Genes: FNNN01000002_1_147 or FNNN01000007_1_167 or FNNN01000007_1_37 or FNNN01000016_1_9

19. Ribulose Phosphate 3 Epimerase (rxn33862_c0), EC 5.1.3.1
   L-ribulose-5-phosphate ⇌ L-Xylulose 5-phosphate  (cytosol)
   Genes: FNNN01000001_1_243